Transport [c, ce] in Saccharomyces cerevisiae S288C
Subsystem of Model Exported from COBRA Toolbox (hongzhonglu/yeast_GEM_multi_omics_analysis), a genome-scale metabolic model of Saccharomyces cerevisiae S288C. It holds 34 reactions and 10 genes.

1. ergosterol transport
   ergosterol (s_0665) <-> ergosterol (s_0666)  (cytoplasm)
   Genes: PDR11 [YIL013C] or AUS1 [YOR011W]

2. fecosterol transport
   fecosterol (s_0699) <-> fecosterol (s_0700)  (cytoplasm)
   Genes: PDR11 [YIL013C] or AUS1 [YOR011W]

3. (1->3)-beta-D-glucan transport
   (1->3)-beta-D-glucan (s_0001) <-> (1->3)-beta-D-glucan (s_0002)  (cytoplasm)

4. choline transport
   choline (s_0511) <-> choline (s_0512)  (cytoplasm)
   Genes: HNM1 [YGL077C] or PNS1 [YOR161C]

5. zymosterol transport
   zymosterol (s_1568) <-> zymosterol (s_1569)  (cytoplasm)
   Genes: PDR11 [YIL013C] or AUS1 [YOR011W]

6. ATP transport, cytoplasm-cell envelope
   ATP (s_0434) <-> ATP (s_2856)  (cytoplasm)

7. ADP transport, cytoplasm-cell envelope
   ADP (s_0394) <-> ADP (s_3324)  (cytoplasm)

8. H+ transport, cytoplasm-cell envelope
   H+ (s_0794) <-> H+ (s_0793)  (cytoplasm)

9. H2O transport, cytoplasm-cell envelope
   H2O (s_0803) <-> H2O (s_3449)  (cytoplasm)
   Genes: AQY2 [YLL052C] or YLL053C or AQY1 [YPR192W]

10. phosphate transport, cytoplasm-cell envelope
   phosphate (s_1322) <-> phosphate (s_3536)  (cytoplasm)
   Genes: PHO87 [YCR037C] or PHO90 [YJL198W] or PHO84 [YML123C]

11. palmitate transport, cell envelope-cytoplasm
   palmitate (s_3463) <-> palmitate (s_1286)  (cytoplasm)

12. palmitoleate transport, cell envelope-cytoplasm
   palmitoleate (s_3451) <-> palmitoleate (s_1293)  (cytoplasm)

13. stearate transport, cell envelope-cytoplasm
   stearate (s_3464) <-> stearate (s_1449)  (cytoplasm)

14. oleate transport, cell envelope-cytoplasm
   oleate (s_3459) <-> oleate (s_1260)  (cytoplasm)

15. icosanoyl-CoA transport, cell envelope-cytoplasm
   icosanoyl-CoA (s_2861) <-> icosanoyl-CoA (s_2878)  (cytoplasm)

16. docosanoyl-CoA transport, cell envelope-cytoplasm
   docosanoyl-CoA (s_2863) <-> docosanoyl-CoA (s_2880)  (cytoplasm)

17. tetracosanoyl-CoA transport, cell envelope-cytoplasm
   tetracosanoyl-CoA (s_2865) <-> tetracosanoyl-CoA (s_1479)  (cytoplasm)

18. hexacosanoyl-CoA transport, cell envelope-cytoplasm
   hexacosanoyl-CoA (s_2867) <-> hexacosanoyl-CoA (s_0816)  (cytoplasm)

19. 1-phosphatidyl-1D-myo-inositol 4,5-bisphosphate (1-16:0, 2-16:1) transport, cell envelope-cytoplasm
   1-phosphatidyl-1D-myo-inositol 4,5-bisphosphate (1-16:0, 2-16:1) (s_3408) <-> 1-phosphatidyl-1D-myo-inositol 4,5-bisphosphate (1-16:0, 2-16:1) (s_3496)  (cytoplasm)

20. 1-phosphatidyl-1D-myo-inositol 4,5-bisphosphate (1-16:1, 2-16:1) transport, cell envelope-cytoplasm
   1-phosphatidyl-1D-myo-inositol 4,5-bisphosphate (1-16:1, 2-16:1) (s_3409) <-> 1-phosphatidyl-1D-myo-inositol 4,5-bisphosphate (1-16:1, 2-16:1) (s_3499)  (cytoplasm)

21. 1-phosphatidyl-1D-myo-inositol 4,5-bisphosphate (1-18:0, 2-16:1) transport, cell envelope-cytoplasm
   1-phosphatidyl-1D-myo-inositol 4,5-bisphosphate (1-18:0, 2-16:1) (s_3410) <-> 1-phosphatidyl-1D-myo-inositol 4,5-bisphosphate (1-18:0, 2-16:1) (s_3501)  (cytoplasm)

22. 1-phosphatidyl-1D-myo-inositol 4,5-bisphosphate (1-18:1, 2-16:1) transport, cell envelope-cytoplasm
   1-phosphatidyl-1D-myo-inositol 4,5-bisphosphate (1-18:1, 2-16:1) (s_3411) <-> 1-phosphatidyl-1D-myo-inositol 4,5-bisphosphate (1-18:1, 2-16:1) (s_3503)  (cytoplasm)

23. 1-phosphatidyl-1D-myo-inositol 4,5-bisphosphate (1-16:0, 2-18:1) transport, cell envelope-cytoplasm
   1-phosphatidyl-1D-myo-inositol 4,5-bisphosphate (1-16:0, 2-18:1) (s_3412) <-> 1-phosphatidyl-1D-myo-inositol 4,5-bisphosphate (1-16:0, 2-18:1) (s_3505)  (cytoplasm)

24. 1-phosphatidyl-1D-myo-inositol 4,5-bisphosphate (1-16:1, 2-18:1) transport, cell envelope-cytoplasm
   1-phosphatidyl-1D-myo-inositol 4,5-bisphosphate (1-16:1, 2-18:1) (s_3413) <-> 1-phosphatidyl-1D-myo-inositol 4,5-bisphosphate (1-16:1, 2-18:1) (s_3507)  (cytoplasm)

25. 1-phosphatidyl-1D-myo-inositol 4,5-bisphosphate (1-18:0, 2-18:1) transport, cell envelope-cytoplasm
   1-phosphatidyl-1D-myo-inositol 4,5-bisphosphate (1-18:0, 2-18:1) (s_3414) <-> 1-phosphatidyl-1D-myo-inositol 4,5-bisphosphate (1-18:0, 2-18:1) (s_3509)  (cytoplasm)

26. 1-phosphatidyl-1D-myo-inositol 4,5-bisphosphate (1-18:1, 2-18:1) transport, cell envelope-cytoplasm
   1-phosphatidyl-1D-myo-inositol 4,5-bisphosphate (1-18:1, 2-18:1) (s_3415) <-> 1-phosphatidyl-1D-myo-inositol 4,5-bisphosphate (1-18:1, 2-18:1) (s_3511)  (cytoplasm)

27. 1-phosphatidyl-1D-myo-inositol 4-phosphate (1-16:0, 2-16:1) transport, cell envelope-cytoplasm
   1-phosphatidyl-1D-myo-inositol 4-phosphate (1-16:0, 2-16:1) (s_3325) <-> 1-phosphatidyl-1D-myo-inositol 4-phosphate (1-16:0, 2-16:1) (s_3576)  (cytoplasm)

28. 1-phosphatidyl-1D-myo-inositol 4-phosphate (1-16:1, 2-16:1) transport, cell envelope-cytoplasm
   1-phosphatidyl-1D-myo-inositol 4-phosphate (1-16:1, 2-16:1) (s_3327) <-> 1-phosphatidyl-1D-myo-inositol 4-phosphate (1-16:1, 2-16:1) (s_3577)  (cytoplasm)

29. 1-phosphatidyl-1D-myo-inositol 4-phosphate (1-18:0, 2-16:1) transport, cell envelope-cytoplasm
   1-phosphatidyl-1D-myo-inositol 4-phosphate (1-18:0, 2-16:1) (s_3329) <-> 1-phosphatidyl-1D-myo-inositol 4-phosphate (1-18:0, 2-16:1) (s_3578)  (cytoplasm)

30. 1-phosphatidyl-1D-myo-inositol 4-phosphate (1-18:1, 2-16:1) transport, cell envelope-cytoplasm
   1-phosphatidyl-1D-myo-inositol 4-phosphate (1-18:1, 2-16:1) (s_3331) <-> 1-phosphatidyl-1D-myo-inositol 4-phosphate (1-18:1, 2-16:1) (s_3579)  (cytoplasm)

31. 1-phosphatidyl-1D-myo-inositol 4-phosphate (1-16:0, 2-18:1) transport, cell envelope-cytoplasm
   1-phosphatidyl-1D-myo-inositol 4-phosphate (1-16:0, 2-18:1) (s_3333) <-> 1-phosphatidyl-1D-myo-inositol 4-phosphate (1-16:0, 2-18:1) (s_3580)  (cytoplasm)

32. 1-phosphatidyl-1D-myo-inositol 4-phosphate (1-16:1, 2-18:1) transport, cell envelope-cytoplasm
   1-phosphatidyl-1D-myo-inositol 4-phosphate (1-16:1, 2-18:1) (s_3335) <-> 1-phosphatidyl-1D-myo-inositol 4-phosphate (1-16:1, 2-18:1) (s_3581)  (cytoplasm)

33. 1-phosphatidyl-1D-myo-inositol 4-phosphate (1-18:0, 2-18:1) transport, cell envelope-cytoplasm
   1-phosphatidyl-1D-myo-inositol 4-phosphate (1-18:0, 2-18:1) (s_3337) <-> 1-phosphatidyl-1D-myo-inositol 4-phosphate (1-18:0, 2-18:1) (s_3582)  (cytoplasm)

34. 1-phosphatidyl-1D-myo-inositol 4-phosphate (1-18:1, 2-18:1) transport, cell envelope-cytoplasm
   1-phosphatidyl-1D-myo-inositol 4-phosphate (1-18:1, 2-18:1) (s_3339) <-> 1-phosphatidyl-1D-myo-inositol 4-phosphate (1-18:1, 2-18:1) (s_3583)  (cytoplasm)

Genes: PDR11, AUS1, HNM1, PNS1, AQY2, YLL053C, AQY1, PHO87, PHO90, PHO84